AGORA2 Staphylococcus aureus subsp aureus MW2: Arginine and proline metabolism
Organism: Staphylococcus aureus subsp aureus MW2
25 reactions and 27 genes.

1. 5-deoxyadenosine nuclosidase
   5-Deoxyadenosine + Water -> 5-deoxyribose + Adenine  (cytosol)

2. acetylornithine transaminase, EC 2.6.1.11
   N(2)-acetyl-L-ornithine + 2-Oxoglutarate <-> 2-acetamido-5-oxopentanoate + L-glutamate  (cytosol)
   Genes: 196620.5.174_7.peg or 196620.5.184_7.peg

3. ornithine transacetylase, EC 2.3.1.35
   N(2)-acetyl-L-ornithine + L-glutamate <-> N-acetyl-L-glutamate(2-) + Ornithine  (cytosol)
   Genes: 196620.5.2019_17.peg

4. acetylglutamate kinase, EC 2.7.2.8
   N-acetyl-L-glutamate(2-) + ATP -> N-acetyl-L-gamma-glutamyl phosphate(3-) + ADP  (cytosol)
   Genes: 196620.5.173_19_1.peg

5. ornithine cyclodeaminase, EC 4.3.1.12
   Ornithine -> Ammonium + L-proline  (cytosol)
   Genes: 196620.5.95.peg

6. L-ProlineNADP+ 5-oxidoreductase, EC 1.5.1.2
   Nicotinamide adenine dinucleotide phosphate + L-proline <-> 1-Pyrroline-5-carboxylate + 2 proton + Nicotinamide adenine dinucleotide phosphate - reduced  (cytosol)
   Genes: MW_RS07795

7. L-ProlineNAD+ 5-Oxidoreductase, EC 1.5.1.2, 1.5.99.8
   Nicotinamide adenine dinucleotide + L-proline -> 1-Pyrroline-5-carboxylate + 2 proton + Nicotinamide adenine dinucleotide - reduced  (cytosol)
   Genes: MW_RS07795

8. Proline Dehydrogenase, EC 1.5.-.-, 1.5.99.8
   Flavin adenine dinucleotide oxidized + L-proline -> 1-Pyrroline-5-carboxylate + Flavin adenine dinucleotide reduced + proton  (cytosol)
   Genes: MW_RS09130

9. ornithine transaminase, EC 2.6.1.13
   2-Oxoglutarate + Ornithine -> L-Glutamate 5-semialdehyde + L-glutamate  (cytosol)
   Genes: MW_RS00835

10. Adenosylmethionine Decarboxylase, EC 4.1.1.50
   S-Adenosyl-L-methionine + proton -> S-Adenosylmethioninamine + Carbon dioxide  (cytosol)

11. allophanate hydrolase, EC 3.5.1.54
   Allophanate + Water + 3 proton -> 2 Carbon dioxide + 2 Ammonium  (cytosol)
   Genes: (MW_RS08325 or MW_RS03685) and (MW_RS08320 or MW_RS03690)

12. amidase, EC 3.5.1.4
   4-Guanidinobutanamide + Water -> 4-Guanidinobutanoate + Ammonium  (cytosol)
   Genes: MW_RS10650

13. amidase, EC 3.5.1.4
   Water + 2-Phenylacetamide -> Ammonium + phenylacetate  (cytosol)
   Genes: MW_RS10650

14. amidase, EC 3.5.1.4
   Acetamide + Water -> Acetate + Ammonium  (cytosol)
   Genes: MW_RS10650

15. amidase, EC 3.5.1.4
   Acrylamide + Water -> acrylate + Ammonium  (cytosol)
   Genes: MW_RS10650

16. Arginine deiminase, EC 3.5.3.6
   L-arginine + Water -> L-citrulline + Ammonium  (cytosol)
   Genes: MW_RS13875

17. arginine decarboxylase, EC 4.1.1.19
   L-arginine + proton -> agmatinium(2+) + Carbon dioxide  (cytosol)
   Genes: MW_RS02330

18. agmatinase, EC 3.5.3.11
   agmatinium(2+) + Water -> Putrescine + Urea  (cytosol)

19. urease, EC 3.5.1.5
   Water + 2 proton + Urea -> Carbon dioxide + 2 Ammonium  (cytosol)
   Genes: (MW_RS11985 and MW_RS11980 and MW_RS11990) or (MW_RS12010 and MW_RS12005 and MW_RS12000 and MW_RS11995)

20. Carbamate kinase, EC 2.7.2.2
   ATP + Carbon dioxide + Ammonium <-> ADP + Carbamoyl phosphate + 2 proton  (cytosol)
   Genes: MW_RS05660 or MW_RS13860

21. L-Erythro-4-Hydroxyglutamate:2-Oxoglutarate Aminotransferase, EC 2.6.1.1
   2-Oxoglutarate + erythro-4-hydroxy-L-glutamate(1-) -> 4-hydroxy-2-oxoglutarate(2-) + L-glutamate  (cytosol)
   Genes: MW_RS10230

22. methylthioadenosine nucleosidase, EC 3.2.2.16
   5-Methylthioadenosine + Water -> 5-Methylthio-D-ribose + Adenine  (cytosol)
   Genes: MW_RS08275 and MW_RS08275

23. Nitric Oxide Synthase (Intermediate Forming), EC 1.14.13.39
   L-arginine + proton + Nicotinamide adenine dinucleotide phosphate - reduced + O2 -> Water + Nicotinamide adenine dinucleotide phosphate + N-(omega)-Hydroxyarginine  (cytosol)
   Genes: MW_RS10110

24. N-(omega)-Hydroxyarginine,NADPH:oxygen oxidoreductase (nitric-oxide-forming), EC 1.14.13.165
   Nicotinamide adenine dinucleotide phosphate - reduced + 2 N-(omega)-Hydroxyarginine + 2 O2 -> 2 L-citrulline + 2 Water + proton + Nicotinamide adenine dinucleotide phosphate + 2 Nitric oxide  (cytosol)
   Genes: MW_RS10110

25. Proline dehydrogenase (trans-4-Hydroxy-L-proline), EC 1.5.99.8
   trans-4-hydroxy-L-proline + Flavin adenine dinucleotide oxidized <-> L-1-Pyrroline-3-hydroxy-5-carboxylate + Flavin adenine dinucleotide reduced + proton  (cytosol)
   Genes: MW_RS09130

Genes: 196620.5.173_19_1.peg, 196620.5.174_7.peg, 196620.5.184_7.peg, MW_RS08325, MW_RS03685, MW_RS08320, MW_RS03690, MW_RS10650, MW_RS13875, MW_RS02330, MW_RS05660, MW_RS13860, MW_RS10230, MW_RS08275, MW_RS10110, 196620.5.95.peg, MW_RS00835, 196620.5.2019_17.peg, MW_RS07795, MW_RS09130, MW_RS11985, MW_RS11980, MW_RS11990, MW_RS12010, MW_RS12005, MW_RS12000, MW_RS11995